Glycolysis / Gluconeogenesis in Eggerthella sp. YY7918
Subsystem of KBase model GCF_000270285.1, a genome-scale metabolic model of Eggerthella sp. YY7918. It holds 12 reactions and 12 genes.
The model file names no subsystems; reactions are grouped by the subsystem or pathway that their identifiers have in BiGG, VMH, KEGG or MetaCyc, so a group may be only a fragment of its pathway.

1. D-Glyceraldehyde-3-phosphate:NAD+ oxidoreductase(phosphorylating) (rxn00781_c0), EC 1.2.1.12, 1.2.1.59
   NAD + Phosphate + Glyceraldehyde3-phosphate ⇌ NADH + H+ + 1,3-Bisphospho-D-glycerate  (cytosol)
   Genes: EGYY_RS05805

2. ATP:3-phospho-D-glycerate 1-phosphotransferase (rxn01100_c0), EC 2.7.2.3
   ATP + 3-Phosphoglycerate ⇌ ADP + 1,3-Bisphospho-D-glycerate  (cytosol)
   Genes: EGYY_RS05810

3. Acetaldehyde:NAD+ oxidoreductase (rxn00506_c0), EC 1.2.1.3, 1.2.1.5
   H2O + NAD + Acetaldehyde → NADH + Acetate + 2 H+  (cytosol)
   Genes: EGYY_RS02860

4. Acetate:CoA ligase (AMP-forming) (rxn00175_c0), EC 6.2.1.1
   ATP + CoA + Acetate ⇌ PPi + AMP + Acetyl-CoA + H+  (cytosol)
   Genes: EGYY_RS06070

5. (S)-Lactate:NAD+ oxidoreductase (rxn00499_c0), EC 1.1.1.27
   NAD + L-Lactate ⇌ NADH + Pyruvate + H+  (cytosol)
   Genes: EGYY_RS02330

6. ATP:pyruvate 2-O-phosphotransferase (rxn00148_c0), EC 2.7.1.40
   ATP + Pyruvate ⇌ ADP + Phosphoenolpyruvate + H+  (cytosol)
   Genes: EGYY_RS05225

7. 2-phospho-D-glycerate hydro-lyase (phosphoenolpyruvate-forming) (rxn00459_c0), EC 4.2.1.11
   2-Phospho-D-glycerate ⇌ H2O + Phosphoenolpyruvate  (cytosol)
   Genes: EGYY_RS11520

8. pyruvate:thiamin diphosphate acetaldehydetransferase (decarboxylating) (rxn00011_c0), EC 1.2.4.1, 2.2.1.6, 4.1.1.1
   Pyruvate + TPP + H+ → CO2 + 2-Hydroxyethyl-ThPP  (cytosol)
   Genes: EGYY_RS08375 and EGYY_RS08380

9. D-glyceraldehyde-3-phosphate aldose-ketose-isomerase (rxn00747_c0), EC 5.3.1.1
   Glyceraldehyde3-phosphate ⇌ Glycerone-phosphate  (cytosol)
   Genes: EGYY_RS05815

10. 2-Phospho-D-glycerate 2,3-phosphomutase (rxn01106_c0), EC 5.4.2.1, 5.4.2.11, 5.4.2.12
   2-Phospho-D-glycerate ⇌ 3-Phosphoglycerate  (cytosol)
   Genes: EGYY_RS05820

11. alpha-D-Glucose 6-phosphate ketol-isomerase (rxn01977_c0), EC 5.1.3.15, 5.3.1.9
   D-glucose-6-phosphate ⇌ beta-D-Glucose 6-phosphate  (cytosol)
   Genes: EGYY_RS00630

12. beta-D-Glucose 6-phosphate ketol-isomerase (rxn02380_c0), EC 5.3.1.9
   beta-D-Glucose 6-phosphate ⇌ D-fructose-6-phosphate  (cytosol)
   Genes: EGYY_RS00630

Genes: EGYY_RS05225, EGYY_RS05805, EGYY_RS02860, EGYY_RS00630, EGYY_RS02330, EGYY_RS05815, EGYY_RS05810, EGYY_RS05820, EGYY_RS08375, EGYY_RS08380, EGYY_RS11520, EGYY_RS06070